C5-Branched dibasic acid metabolism in Arabidopsis thaliana
Subsystem of Model Exported from COBRA Toolbox (emilpaulitz/PCM), a genome-scale metabolic model of Arabidopsis thaliana. It holds 4 reactions and 12 genes.

- NADH + CO2, carbon dioxide + 2 H+, proton + 2-Oxobutanoate <-> NAD+ + D-erythro-3-Methylmalate in the chloroplast. (2R,3S)-3-methylmalate:NAD+ oxidoreductase (EC 1.1.1.85), encoded by IMD1 [At5g14200] or IMD3 [At1g31180] or IMD2 [At1g80560]. Rhea 32715, 32716; KEGG R00994; MetaNetX MNXR106779.
- (R)-2-Methylmalate -> H2O, water + 2-Methylmaleate in the chloroplast. (R)-2-methylmalate hydro-lyase (2-methylmaleate-forming) (EC 4.2.1.35), encoded by GRMZM5G840002_T02.CDS or GRMZM2G010044_T03.CDS or GRMZM2G370852_T01.CDS or GRMZM2G010044_T02.CDS or GRMZM2G370852_T03.CDS or GRMZM2G010044_T01.CDS or GRMZM2G010044_T04.CDS or GRMZM5G840002_T03.CDS or GRMZM5G840002_T01.CDS. Rhea 22332, 22333; KEGG R03896; MetaNetX MNXR148444. Evidence and GPR from Uniprot or BRENDA
- H2O, water + 2-Methylmaleate -> D-erythro-3-Methylmalate in the chloroplast. 2-methylmaleate hydratase; (EC 4.2.1.35), encoded by GRMZM5G840002_T02.CDS or GRMZM2G370852_T03.CDS or GRMZM2G010044_T01.CDS or GRMZM2G370852_T01.CDS or GRMZM5G840002_T03.CDS or GRMZM5G840002_T01.CDS. Rhea 42424, 42425; KEGG R03898; MetaNetX MNXR153206. Evidence and GPR from Uniprot or BRENDA
- H2O, water + Pyruvate + [FA0705] CoA 2:0 [Acetyl coenzyme A] + H+, proton -> CoA + (R)-2-Methylmalate in the chloroplast. rxn05109 (EC 2.3.3.21), encoded by unknown gene. Rhea 19045, 19046; KEGG R07399; MetaNetX MNXR149906. Evidence and GPR from Uniprot or BRENDA